purine and pyrimidine metabolism, purine metabolism in Caenorhabditis elegans
Subsystem of mergedModel (LewisLabUCSD/celegans_reconciliation), a genome-scale metabolic model of Caenorhabditis elegans. It holds 6 reactions and 3 genes.

1. PUNP1 n, EC 2.4.2.1
   Phosphate + Adenosine <=> alpha-D-Ribose 1-phosphate + Adenine  (nucleus)
   Genes: pnp-1
   Note: Synonyms: none
proteins: K02D7.1
citations:

2. guanosine phosphorylase, EC 2.4.2.1, 2.4.2.15
   Phosphate + Guanosine <=> alpha-D-Ribose 1-phosphate + Guanine  (nucleus)
   Genes: pnp-1
   Note: Synonyms: none
proteins: K02D7.1
citations:

3. PUNP1 c, EC 2.4.2.1
   Phosphate + Adenosine <=> alpha-D-Ribose 1-phosphate + Adenine  (cytosol)
   Genes: pnp-1
   Note: Synonyms: none
proteins: K02D7.1
citations:

4. Adenine phosphoribosyltransferase, EC 2.4.2.7, 2.4.2.8
   5-Phospho-alpha-D-ribose 1-diphosphate + Adenine => Diphosphate + AMP  (cytosol)
   Genes: aprt-1 or hprt-1
   Note: Synonyms: APRT, Transphosphoribosidase, AMP diphosphorylase, AMP pyrophosphorylase
proteins: T19B4.3
citations:

5. guanosine phosphorylase, EC 2.4.2.1, 2.4.2.15
   Phosphate + Guanosine <=> alpha-D-Ribose 1-phosphate + Guanine  (cytosol)
   Genes: pnp-1
   Note: Synonyms: none
proteins: K02D7.1
citations:

6. GUAPRT c, EC 2.4.2.22, 2.4.2.7, 2.4.2.8
   5-Phospho-alpha-D-ribose 1-diphosphate + Guanine <=> Diphosphate + GMP  (cytosol)
   Genes: aprt-1 or hprt-1
   Note: Synonyms: none
proteins: Y105E8B.5
citations:

Genes: aprt-1, hprt-1, pnp-1